A KEGG organism pathway
Organism: Mycobacterium intracellulare subsp. yongonense (Prokaryotes > Bacteria > Actinomycetota > Mycobacterium)
Genes are placed on KEGG's reference pathway by orthology. The organism may not use every step.

[Reactions]
  Tetraacylated phosphatidyl-myo-inositol dimannoside => Tetraacylated phosphatidyl-myo-inositol trimannoside. GDP-D-mannose + Tetraacylated phosphatidyl-myo-inositol dimannoside <=> GDP + Tetraacylated phosphatidyl-myo-inositol trimannoside (R11995, EC 2.4.1.-). Catalysed by alpha-1,6-mannosyltransferase: OEM_19020.
  beta-D-Mannosylphosphodecaprenol + Triacylated phosphatidyl-myo-inositol tetramannoside => Triacylated phosphatidyl-myo-inositol pentamannoside. beta-D-Mannosylphosphodecaprenol + Triacylated phosphatidyl-myo-inositol tetramannoside <=> Decaprenol phosphate + Triacylated phosphatidyl-myo-inositol pentamannoside (R11997, EC 2.4.1.-). Catalysed by alpha-1,2-mannosyltransferase: OEM_12240.
  beta-D-Mannosylphosphodecaprenol + Tetraacylated phosphatidyl-myo-inositol tetramannoside => Tetraacylated phosphatidyl-myo-inositol pentamannoside. beta-D-Mannosylphosphodecaprenol + Tetraacylated phosphatidyl-myo-inositol tetramannoside <=> Decaprenol phosphate + Tetraacylated phosphatidyl-myo-inositol pentamannoside (R11998, EC 2.4.1.-). Catalysed by alpha-1,2-mannosyltransferase: OEM_12240.
  GDP-D-mannose + 1-Phosphatidyl-D-myo-inositol => Phosphatidyl-myo-inositol monomannoside. GDP-D-mannose + 1-Phosphatidyl-D-myo-inositol <=> GDP + Phosphatidyl-myo-inositol monomannoside (R12038, EC 2.4.1.345). Catalysed by phosphatidyl-myo-inositol alpha-mannosyltransferase: OEM_33370.
  Phosphatidyl-myo-inositol monomannoside => Triacylated phosphatidyl-myo-inositol monomannoside. Acyl-CoA + Phosphatidyl-myo-inositol monomannoside <=> CoA + Triacylated phosphatidyl-myo-inositol monomannoside (R12039, EC 2.3.1.265). Catalysed by phosphatidylinositol dimannoside acyltransferase: OEM_33380.
  Triacylated phosphatidyl-myo-inositol monomannoside => Triacylated phosphatidyl-myo-inositol dimannoside. GDP-D-mannose + Triacylated phosphatidyl-myo-inositol monomannoside <=> GDP + Triacylated phosphatidyl-myo-inositol dimannoside (R12041, EC 2.4.1.346). Catalysed by phosphatidyl-myo-inositol dimannoside synthase: OEM_20640.
  Triacylated phosphatidyl-myo-inositol dimannoside => Triacylated phosphatidyl-myo-inositol trimannoside. GDP-D-mannose + Triacylated phosphatidyl-myo-inositol dimannoside <=> GDP + Triacylated phosphatidyl-myo-inositol trimannoside (R11994, EC 2.4.1.-). Catalysed by alpha-1,6-mannosyltransferase: OEM_19020.
  Phosphatidyl-myo-inositol monomannoside => Phosphatidyl-myo-inositol dimannoside. GDP-D-mannose + Phosphatidyl-myo-inositol monomannoside <=> GDP + Phosphatidyl-myo-inositol dimannoside (R12040, EC 2.4.1.346). Catalysed by phosphatidyl-myo-inositol dimannoside synthase: OEM_20640.
  Phosphatidyl-myo-inositol dimannoside => Triacylated phosphatidyl-myo-inositol dimannoside. Acyl-CoA + Phosphatidyl-myo-inositol dimannoside <=> CoA + Triacylated phosphatidyl-myo-inositol dimannoside (R12042, EC 2.3.1.265). Catalysed by phosphatidylinositol dimannoside acyltransferase: OEM_33380.

[Other genes on the map]
  OEM_47670: hypothetical protein [K14340; EC 2.4.1.-]
  OEM_29030: hypothetical protein [K14340; EC 2.4.1.-]
  OEM_20770: hypothetical protein [K14337; EC 2.4.1.-]
  OEM_31350: hypothetical protein [K14339; EC 2.4.1.-]
  OEM_20710: hypothetical protein [K13671; EC 2.4.1.-]
  OEM_02450: embC [K11387; EC 2.4.2.-]
  OEM_02270: hypothetical protein [K13687; EC 2.4.2.-]
  OEM_34370: hypothetical protein [K16647; EC 2.4.2.47]
  OEM_48500: hypothetical protein [K16648; EC 2.4.2.-]
  OEM_45100: integral membrane protein [K23176]

This pathway is Lipoarabinomannan (LAM) biosynthesis - Mycobacterium intracellulare subsp. yongonense.
KEGG pathway myo00571
Class: Metabolism > Glycan biosynthesis and metabolism
